De Novo Triacylglycerol Biosynthesis TG(i-21:0/i-17:0/i-13:0) (SMP0041394, PW042298)

Organism: Homo sapiens
Category: Metabolic

Summary:
A triglyceride (TG, triacylglycerol, TAG, or triacylglyceride) is an ester derived from glycerol and three fatty acids. Triglycerides are the main constituents of body fat in humans and other animals, as well as vegetable fat. They are also present in the blood to enable the bidirectional transference of adipose fat and blood glucose from the liver, and are a major component of human skin oils. (Wikipedia) De novo biosynthesis of triglycerides is also known as the phosphatidic acid pathway, and it is mainly associated with the liver and adipose tissue. All membrane-localized enzymes are coloured dark green in the image. First, dihydroxyacetone phosphate (or glycerone phosphate) from glycolysis is used by the cytosolic enzyme glycerol-3-phosphate dehydrogenase [NAD(+)] to synthesize sn-glycerol 3-phosphate. Second, the mitochondrial outer membrane enzyme glycerol-3-phosphate acyltransferase esterifies an acyl-group to the sn-1 position of sn-glycerol 3-phosphate to form 1-acyl-sn-glycerol 3-phosphate (lysophosphatidic acid or LPA). The next three steps are localized to the endoplasmic reticulum membrane. The enzyme 1-acyl-sn-glycerol-3-phosphate acyltransferase converts LPA into phosphatidic acid (1,2-diacyl-sn-glycerol 3-phosphate) by esterifying an acyl-group to the sn-2 position of the glycerol backbone. Next, magnesium-dependent phosphatidate phosphatase catalyzes the conversion of phosphatidic acid into diacylglycerol. Last, the enzyme diacylglycerol O-acyltransferase synthesizes triacylglycerol from diacylglycerol and a fatty acyl-CoA.

Reactions and transport:
1. NADH + Dihydroxyacetone phosphate + Hydrogen Ion => NAD + Glycerol 3-phosphate; catalysed by Glycerol-3-phosphate dehydrogenase [NAD(+)], cytoplasmic (GPD1)
2. Isoheneicosanoyl-CoA + Glycerol 3-phosphate => Coenzyme A + LPA(i-21:0/0:0); catalysed by Glycerol-3-phosphate acyltransferase 1, mitochondrial (GPAM)
3. LPA(i-21:0/0:0) + Isoheptadecanoyl-CoA => Coenzyme A + PA(i-21:0/i-17:0); catalysed by 1-acyl-sn-glycerol-3-phosphate acyltransferase alpha (AGPAT1)
4. Water + PA(i-21:0/i-17:0) => DG(i-21:0/i-17:0/0:0) + Phosphate; catalysed by Phosphatidate phosphatase LPIN1 (LPIN1)
5. DG(i-21:0/i-17:0/0:0) + Isotridecanoyl-CoA => Coenzyme A + TG(i-21:0/i-17:0/i-13:0); catalysed by Diacylglycerol O-acyltransferase 1 (DGAT1)

Linked pathways:
Glycolysis via Dihydroxyacetone phosphate

Proteins:
Glycerol-3-phosphate acyltransferase 1, mitochondrial (GPAM, Q9HCL2); Glycerol-3-phosphate dehydrogenase [NAD(+)], cytoplasmic (GPD1, P21695); 1-acyl-sn-glycerol-3-phosphate acyltransferase alpha (AGPAT1, Q99943); Diacylglycerol O-acyltransferase 1 (DGAT1, O75907); Phosphatidate phosphatase LPIN1 (LPIN1, Q14693)

Metabolites:
Coenzyme A; DG(i-21:0/i-17:0/0:0); Dihydroxyacetone phosphate; Glycerol 3-phosphate; Hydrogen Ion; Isoheneicosanoyl-CoA; Isoheptadecanoyl-CoA; Isotridecanoyl-CoA; LPA(i-21:0/0:0); NAD; NADH; PA(i-21:0/i-17:0); Phosphate; TG(i-21:0/i-17:0/i-13:0); Water

References:
PMID 18238778, PMID 21873652, PMID 16214399, PMID 8944226, PMID 24549054, PMID 7772607, PMID 14702039, PMID 17974005